A KEGG organism pathway
Organism: Zalophus californianus (California sea lion) (Eukaryotes > Animals > Mammals > Carnivora) (part 3 of 3)
Derived from the reference map by orthology, which does not show that the pathway is active here.

[Further reactions]
L-2-Aminoadipate 6-semialdehyde <=> N6-(L-1,3-Dicarboxypropyl)-L-lysine. N6-(L-1,3-Dicarboxypropyl)-L-lysine + NAD+ + H2O <=> L-Glutamate + L-2-Aminoadipate 6-semialdehyde + NADH + H+ (R02313, EC 1.5.1.9). Catalysed by alpha-aminoadipic semialdehyde synthase: AASS (113911600).
N6-(L-1,3-Dicarboxypropyl)-L-lysine <=> L-Lysine. N6-(L-1,3-Dicarboxypropyl)-L-lysine + NADP+ + H2O <=> L-Lysine + 2-Oxoglutarate + NADPH + H+ (R00716, EC 1.5.1.8). Catalysed by alpha-aminoadipic semialdehyde synthase: AASS.
L-2-Aminoadipate <=> L-2-Aminoadipate 6-semialdehyde. L-2-Aminoadipate 6-semialdehyde + NAD+ + H2O <=> L-2-Aminoadipate + NADH + H+ (R03102, EC 1.2.1.31). Catalysed by aldehyde dehydrogenase family 7 member A1: ALDH7A1.
L-2-Aminoadipate <=> L-2-Aminoadipate 6-semialdehyde. L-2-Aminoadipate 6-semialdehyde + NADP+ + H2O <=> L-2-Aminoadipate + NADPH + H+ (R03103, EC 1.2.1.31). Catalysed by aldehyde dehydrogenase family 7 member A1: ALDH7A1.
Cephalosporin C <=> (7R)-7-(5-Carboxy-5-oxopentanoyl)aminocephalosporinate. Cephalosporin C + H2O + Oxygen <=> (7R)-7-(5-Carboxy-5-oxopentanoyl)aminocephalosporinate + Ammonia + Hydrogen peroxide (R07400, EC 1.4.3.3). Catalysed by D-amino-acid oxidase: DAO (113913371).
S-Adenosyl-L-methionine <=> S-Adenosylmethioninamine. S-Adenosyl-L-methionine + H+ <=> S-Adenosylmethioninamine + CO2 (R00178, EC 4.1.1.50). Catalysed by S-adenosylmethionine decarboxylase: AMD1 (113927175).
L-Arginine <=> Urea + L-Ornithine. L-Arginine + H2O <=> L-Ornithine + Urea (R00551, EC 3.5.3.1). Catalysed by arginase: ARG2 (113908714), ARG1 (113927431).
L-Arginine <=> L-Citrulline. 2 L-Arginine + 4 Oxygen + 3 NADPH + 3 H+ <=> 2 Nitric oxide + 2 L-Citrulline + 3 NADP+ + 4 H2O (R00557, EC 1.14.13.39). Catalysed by nitric-oxide synthase, brain: NOS1 (113913115); nitric-oxide synthase, inducible: NOS2 (113907948); nitric-oxide synthase, endothelial: NOS3 (113911718).
L-Arginine <=> Agmatine. L-Arginine <=> Agmatine + CO2 (R00566, EC 4.1.1.19). Catalysed by arginine decarboxylase: AZIN2 (113912683).
Propanoyl-CoA <=> (S)-Methylmalonyl-CoA. ATP + Propanoyl-CoA + HCO3- <=> ADP + Orthophosphate + (S)-Methylmalonyl-CoA (R01859, EC 6.4.1.3). Catalysed by propionyl-CoA carboxylase alpha subunit: PCCA (113919302); propionyl-CoA carboxylase beta subunit: PCCB (113918023).
Isocitrate <=> 2-Oxoglutarate. Isocitrate + NAD+ <=> 2-Oxoglutarate + CO2 + NADH + H+ (R00709, EC 1.1.1.41). Catalysed by isocitrate dehydrogenase (NAD+): IDH3A (113908863), 113915339, IDH3G (113930567), IDH3B (113937610).
Isocitrate <=> Oxalosuccinate. Isocitrate + NADP+ <=> Oxalosuccinate + NADPH + H+ (R01899, EC 1.1.1.42). Catalysed by isocitrate dehydrogenase: IDH2 (113909630), IDH1 (113920167).
Oxalosuccinate <=> 2-Oxoglutarate. Oxalosuccinate <=> 2-Oxoglutarate + CO2 (R00268, EC 1.1.1.42). Catalysed by isocitrate dehydrogenase: IDH2, IDH1.
(S)-Malate <=> Fumarate. (S)-Malate <=> Fumarate + H2O (R01082, EC 4.2.1.2). Catalysed by fumarate hydratase, class II: FH (113932318).
D-Glucose 1-phosphate <=> alpha-D-Glucose 6-phosphate (R00959, EC 5.4.2.2). Catalysed by phosphoglucomutase: PGM1 (113935386); phosphoglucomutase / phosphopentomutase: PGM2 (113925182).
alpha-D-Glucose 6-phosphate <=> beta-D-Glucose 6-phosphate (R02739, EC 5.3.1.9). Catalysed by glucose-6-phosphate isomerase: 113928437, GPI (113935736).
beta-D-Glucose 6-phosphate <=> D-Glucono-1,5-lactone 6-phosphate. beta-D-Glucose 6-phosphate + NADP+ <=> D-Glucono-1,5-lactone 6-phosphate + NADPH + H+ (R02736, EC 1.1.1.363, 1.1.1.49). Catalysed by glucose-6-phosphate 1-dehydrogenase: G6PD (113930596); hexose-6-phosphate dehydrogenase: H6PD (113928523).
D-Glucono-1,5-lactone 6-phosphate <=> 6-Phospho-D-gluconate. D-Glucono-1,5-lactone 6-phosphate + H2O <=> 6-Phospho-D-gluconate (R02035, EC 3.1.1.31). Catalysed by 6-phosphogluconolactonase: PGLS (113918883); hexose-6-phosphate dehydrogenase: H6PD.
6-Phospho-D-gluconate <=> D-Ribulose 5-phosphate. 6-Phospho-D-gluconate + NADP+ <=> D-Ribulose 5-phosphate + CO2 + NADPH + H+ (R01528, EC 1.1.1.44). Catalysed by 6-phosphogluconate dehydrogenase: PGD (113923523).
6-Phospho-D-gluconate <=> D-Ribulose 5-phosphate. 6-Phospho-D-gluconate + NAD+ <=> D-Ribulose 5-phosphate + CO2 + NADH + H+ (R10221, EC 1.1.1.343). Catalysed by 6-phosphogluconate dehydrogenase: PGD.
beta-D-Glucose 6-phosphate <=> D-Glucono-1,5-lactone 6-phosphate. beta-D-Glucose 6-phosphate + NAD+ <=> D-Glucono-1,5-lactone 6-phosphate + NADH + H+ (R10907, EC 1.1.1.363). Catalysed by glucose-6-phosphate 1-dehydrogenase: G6PD.
alpha-D-Glucose 6-phosphate <=> beta-D-Fructose 6-phosphate (R02740, EC 5.3.1.9). Catalysed by glucose-6-phosphate isomerase: 113928437, GPI.
alpha-D-Glucose 6-phosphate <=> D-Fructose 6-phosphate (R13199, EC 5.3.1.9). Catalysed by glucose-6-phosphate isomerase: 113928437, GPI.
D-Glucose 1-phosphate <=> D-Glucose 6-phosphate (R08639, EC 5.4.2.2). Catalysed by phosphoglucomutase: PGM1.
D-Glucose 6-phosphate <=> D-Glucose. ATP + D-Glucose <=> ADP + D-Glucose 6-phosphate (R00299, EC 2.7.1.1, 2.7.1.2). Catalysed by hexokinase: HK1 (113923473), HKDC1 (113923888), HK3 (113929631), HK2 (113937263); glucokinase: GCK (113911462).
D-Glucono-1,5-lactone <=> D-Gluconic acid. D-Glucono-1,5-lactone + H2O <=> D-Gluconic acid (R01519, EC 3.1.1.17). Catalysed by gluconolactonase: 113925406, RGN (113930211).
D-Gluconic acid <=> 6-Phospho-D-gluconate. ATP + D-Gluconic acid <=> ADP + 6-Phospho-D-gluconate (R01737, EC 2.7.1.12). Catalysed by gluconokinase: IDNK (113935144).
D-Glucose 6-phosphate <=> D-Glucose. D-Glucose 6-phosphate + H2O <=> D-Glucose + Orthophosphate (R00303, EC 3.1.3.9). Catalysed by glucose-6-phosphatase: G6PC1 (113908233), G6PC2 (113920140), G6PC3 (113939539).
D-Glucose 6-phosphate <=> D-Fructose 6-phosphate (R00771, EC 5.3.1.9). Catalysed by glucose-6-phosphate isomerase: 113928437, GPI.
D-Glucose 6-phosphate <=> 1D-myo-Inositol 3-phosphate (R07324, EC 5.5.1.4). Catalysed by myo-inositol-1-phosphate synthase: ISYNA1 (113917913).
1D-myo-Inositol 3-phosphate <=> myo-Inositol. 1D-myo-Inositol 3-phosphate + H2O <=> myo-Inositol + Orthophosphate (R01187, EC 3.1.3.25). Catalysed by myo-inositol-1(or 4)-monophosphatase: IMPA1 (113912919), IMPA2 (113913204).
Starch <=> D-Glucose 1-phosphate. Starch + Orthophosphate <=> Amylose + D-Glucose 1-phosphate (R02111, EC 2.4.1.1). Catalysed by glycogen phosphorylase: PYGL (113910318), PYGM (113914096), PYGB (113937881); glycogen debranching enzyme: AGL (113917026).
Starch <=> Maltose + Dextrin. Starch <=> Dextrin + Maltose (R02112, EC 3.2.1.1). Catalysed by alpha-amylase: AMY2B (113929711).
Maltodextrin <=> Maltose. Maltodextrin + H2O <=> Maltose (R11262, EC 3.2.1.1). Catalysed by alpha-amylase: AMY2B.
alpha,alpha-Trehalose <=> D-Glucose. alpha,alpha-Trehalose + H2O <=> 2 D-Glucose (R00010, EC 3.2.1.28). Catalysed by alpha,alpha-trehalase: TREH (113913737).
Succinate <=> Succinyl-CoA. GTP + Succinate + CoA <=> GDP + Orthophosphate + Succinyl-CoA (R00432, EC 6.2.1.4). Catalysed by succinyl-CoA synthetase alpha subunit: SUCLG1 (113937201); succinyl-CoA synthetase beta subunit: 113916925, SUCLG2 (113918434), SUCLA2 (113919905).
Succinate <=> Succinyl-CoA. ITP + Succinate + CoA <=> IDP + Orthophosphate + Succinyl-CoA (R00727, EC 6.2.1.4). Catalysed by succinyl-CoA synthetase alpha subunit: SUCLG1; succinyl-CoA synthetase beta subunit: 113916925, SUCLG2, SUCLA2.
Succinate <=> Fumarate. Quinone + Succinate <=> Hydroquinone + Fumarate (R02164, EC 1.3.5.1). Catalysed by succinate dehydrogenase (ubiquinone) flavoprotein subunit: SDHA (113928413); succinate dehydrogenase (ubiquinone) iron-sulfur subunit: 113908731, 113925738, SDHB (113939295); succinate dehydrogenase (ubiquinone) cytochrome b560 subunit: 113915905, SDHC (113932312); succinate dehydrogenase (ubiquinone) membrane anchor subunit: SDHD (113913831), 113927231.
L-Threonine <=> Glycine. L-Threonine <=> Glycine + Acetaldehyde (R00751, EC 4.1.2.48). Catalysed by threonine aldolase: 113938955.
L-Threonine <=> 2-Oxobutanoate. L-Threonine <=> 2-Oxobutanoate + Ammonia (R00996, EC 4.3.1.19). Catalysed by L-serine/L-threonine ammonia-lyase: SDS, SDSL.
Fe-coproporphyrin III <=> Coproporphyrin III. Fe-coproporphyrin III + 2 H+ <=> Coproporphyrin III + Fe2+ (R11329, EC 4.99.1.9). Catalysed by protoporphyrin/coproporphyrin ferrochelatase: FECH.
Aminofructose 6-phosphate <=> Iminoerythrose 4-phosphate. Aminofructose 6-phosphate + D-Ribose 5-phosphate <=> Iminoerythrose 4-phosphate + Sedoheptulose 7-phosphate (R06590, EC 2.2.1.1). Catalysed by transketolase: TKT, TKTL2, TKTL1.
Cadaverine <=> 5-Aminopentanal. Cadaverine + H2O + Oxygen <=> 5-Aminopentanal + Ammonia + Hydrogen peroxide (R06740, EC 1.4.3.21). Catalysed by primary-amine oxidase: 113939057, AOC3, AOC2.
AMP <=> ADP. ADP + H2O <=> AMP + Orthophosphate (R00122, EC 3.6.1.5). Catalysed by apyrase: ENTPD3, ENTPD1, ENTPD8.
AMP <=> ADP. ATP + AMP <=> 2 ADP (R00127, EC 2.7.4.3). Catalysed by adenylate kinase: AK7 (113909133), AK5 (113916928), 113917471, AK2 (113930917), AK4 (113932232), AK8 (113934214), AK1 (113935081); adenylate kinase: 113912829, AK6 (113929074), 118356527, 118357212; adenylate/nucleoside-diphosphate kinase: AK9.
AMP <=> IMP. AMP + H2O <=> IMP + Ammonia (R00181, EC 3.5.4.6). Catalysed by AMP deaminase: AMPD3 (113913890), AMPD2 (113930611), AMPD1 (113937824).
IMP <=> 1-(5'-Phosphoribosyl)-5-formamido-4-imidazolecarboxamide. IMP + H2O <=> 1-(5'-Phosphoribosyl)-5-formamido-4-imidazolecarboxamide (R01127, EC 3.5.4.10). Catalysed by phosphoribosylaminoimidazolecarboxamide formyltransferase / IMP cyclohydrolase: ATIC (113919923).
IMP <=> Xanthosine 5'-phosphate. IMP + NAD+ + H2O <=> Xanthosine 5'-phosphate + NADH + H+ (R01130, EC 1.1.1.205). Catalysed by IMP dehydrogenase: IMPDH1 (113911819), IMPDH2 (113916678).
Xanthosine 5'-phosphate <=> Xanthine. Xanthosine 5'-phosphate + Diphosphate <=> Xanthine + 5-Phospho-alpha-D-ribose 1-diphosphate (R02142, EC 2.4.2.8). Catalysed by hypoxanthine phosphoribosyltransferase: 113927140, HPRT1 (113930834), 113934050.
Xanthosine 5'-phosphate <=> Xanthosine. Xanthosine 5'-phosphate + H2O <=> Xanthosine + Orthophosphate (R02719, EC 3.1.3.5). Catalysed by 5'-nucleotidase: NT5C1A (113911542), 113920054, NT5C2 (113921267), NT5C1B (113937869), NT5DC4 (113938398), NT5C (113939001), NT5M (113939898); 5'-nucleotidase: NT5E (113927538).
Xanthosine <=> Xanthine. Xanthosine + Orthophosphate <=> Xanthine + alpha-D-Ribose 1-phosphate (R02297, EC 2.4.2.1). Catalysed by purine-nucleoside phosphorylase: PNP (113909992), 113913740, 113934559.
AMP <=> ADP. Nucleoside triphosphate + AMP <=> NDP + ADP (R00333, EC 2.7.4.10). Catalysed by nucleoside-triphosphate--adenylate kinase: 113924861, 113928440, AK3 (113934246).
L-Asparagine <=> L-Aspartate. L-Asparagine + H2O <=> L-Aspartate + Ammonia (R00485, EC 3.5.1.1). Catalysed by L-asparaginase / beta-aspartyl-peptidase: ASRGL1 (113914436).
Sulfate <=> Adenylyl sulfate. ATP + Sulfate <=> Diphosphate + Adenylyl sulfate (R00529, EC 2.7.7.4). Catalysed by 3'-phosphoadenosine 5'-phosphosulfate synthase: PAPSS2 (113923770), PAPSS1 (113925364).
L-Asparagine <=> L-Aspartate. ATP + L-Aspartate + L-Glutamine + H2O <=> AMP + Diphosphate + L-Asparagine + L-Glutamate (R00578, EC 6.3.5.4). Catalysed by asparagine synthase (glutamine-hydrolysing): ASNS (113911150).
N-Acetylornithine <=> L-Ornithine. N-Acetylornithine + H2O <=> Acetate + L-Ornithine (R00669, EC 3.5.1.14). Catalysed by aminoacylase: 113917280.
(S)-Lactate <=> Pyruvate. (S)-Lactate + NAD+ <=> Pyruvate + NADH + H+ (R00703, EC 1.1.1.27). Catalysed by L-lactate dehydrogenase: 113911447, 113911933, 113912746, LDHC (113914282), LDHAL6A (113914404), 113914583, 113915526, 113917155, 113920146, 113920457, 113922660, LDHB (113922720), 113924820, 113926696, 113929122, 113930284, 113932950, 113935360, 113935865, 113936454, 113937674, 118356035, 118356143, 118356248, 118356719, 118357194, 118357374.
Ethanol <=> Acetaldehyde. Ethanol + NADP+ <=> Acetaldehyde + NADPH + H+ (R00746, EC 1.1.1.2). Catalysed by alcohol dehydrogenase (NADP+): AKR1A1 (113915212).
Ethanol <=> Acetaldehyde. Ethanol + NAD+ <=> Acetaldehyde + NADH + H+ (R00754, EC 1.1.1.1). Catalysed by S-(hydroxymethyl)glutathione dehydrogenase / alcohol dehydrogenase: ADH5 (113925219); alcohol dehydrogenase 1/7: ADH1B (113925983); alcohol dehydrogenase 6: 113924883.
5-Phosphoribosylamine <=> 5-Phospho-alpha-D-ribose 1-diphosphate. 5-Phosphoribosylamine + Diphosphate + L-Glutamate <=> L-Glutamine + 5-Phospho-alpha-D-ribose 1-diphosphate + H2O (R01072, EC 2.4.2.14). Catalysed by amidophosphoribosyltransferase: PPAT (113924520).
L-Leucine <=> 4-Methyl-2-oxopentanoate. L-Leucine + 2-Oxoglutarate <=> 4-Methyl-2-oxopentanoate + L-Glutamate (R01090, EC 2.6.1.42). Catalysed by branched-chain amino acid aminotransferase: BCAT1, BCAT2.
Butanoyl-CoA <=> Crotonoyl-CoA. Butanoyl-CoA + FAD <=> FADH2 + Crotonoyl-CoA (R01175, EC 1.3.3.6, 1.3.8.1, 1.3.8.7). Catalysed by acyl-CoA oxidase: ACOX3, ACOX1; butyryl-CoA dehydrogenase: ACADS (113913256); acyl-CoA dehydrogenase: ACADM (113931938); short-chain 2-methylacyl-CoA dehydrogenase: ACADSB (113918458).
alpha-D-Glucose <=> beta-D-Glucose (R01602, EC 5.1.3.3). Catalysed by aldose 1-epimerase: GALM (113937283).
beta-D-Glucose <=> beta-D-Glucose 6-phosphate. ATP + beta-D-Glucose <=> ADP + beta-D-Glucose 6-phosphate (R01600, EC 2.7.1.1, 2.7.1.2). Catalysed by hexokinase: HK1, HKDC1, HK3, HK2; glucokinase: GCK.
beta-D-Glucose <=> beta-D-Glucose 6-phosphate. beta-D-Glucose + ADP <=> beta-D-Glucose 6-phosphate + AMP (R09086, EC 2.7.1.147). Catalysed by ADP-dependent glucokinase: ADPGK (113909137).
alpha-D-Glucose <=> alpha-D-Glucose 6-phosphate. ATP + alpha-D-Glucose <=> ADP + alpha-D-Glucose 6-phosphate (R01786, EC 2.7.1.1, 2.7.1.2). Catalysed by hexokinase: HK1, HKDC1, HK3, HK2; glucokinase: GCK.
(S)-3-Hydroxybutanoyl-CoA <=> Acetoacetyl-CoA. (S)-3-Hydroxybutanoyl-CoA + NAD+ <=> Acetoacetyl-CoA + NADH + H+ (R01975, EC 1.1.1.35). Catalysed by 3-hydroxyacyl-CoA dehydrogenase: HADH (113924806); enoyl-CoA hydratase / 3-hydroxyacyl-CoA dehydrogenase / 3,2-trans-enoyl-CoA isomerase: EHHADH (113918332).
2-Hexaprenyl-3-methyl-5-hydroxy-6-methoxy-1,4-benzoquinone <=> Ubiquinone-6. 2-Hexaprenyl-3-methyl-5-hydroxy-6-methoxy-1,4-benzoquinone + S-Adenosyl-L-methionine <=> Ubiquinone-6 + S-Adenosyl-L-homocysteine (R02175, EC 2.1.1.64). Catalysed by polyprenyldihydroxybenzoate methyltransferase / 3-demethylubiquinol 3-O-methyltransferase: COQ3.
Bilirubin <=> Bilirubin beta-diglucuronide. 2 UDP-glucuronate + Bilirubin <=> 2 UDP + Bilirubin beta-diglucuronide (R02389, EC 2.4.1.17). Catalysed by glucuronosyltransferase: 113919635, 113920854, UGT2B4 (113925842), 113925968.
Bilirubin beta-diglucuronide <=> D-Urobilinogen. Bilirubin beta-diglucuronide + 2 H2O + 3 Reduced acceptor <=> D-Urobilinogen + 2 D-Glucuronate + 3 Acceptor (R04979, EC 3.2.1.31). Catalysed by beta-glucuronidase: GUSB (113933587).
Bilirubin <=> Biliverdin. Bilirubin + NAD+ <=> Biliverdin + NADH + H+ (R02391, EC 1.3.1.24). Catalysed by biliverdin reductase: BLVRA (113911751); biliverdin reductase / flavin reductase: BLVRB (113936395).
Bilirubin <=> Biliverdin. Bilirubin + NADP+ <=> Biliverdin + NADPH + H+ (R02393, EC 1.3.1.24). Catalysed by biliverdin reductase: BLVRA; biliverdin reductase / flavin reductase: BLVRB.
Prunasin <=> Mandelonitrile. Prunasin + H2O <=> Mandelonitrile + D-Glucose (R02558, EC 3.2.1.21). Catalysed by beta-glucosidase: 113925612.
Long-chain acyl-CoA <=> Long-chain fatty acid. Long-chain acyl-CoA + H2O <=> Long-chain fatty acid + CoA (R09450, EC 3.1.2.2). Catalysed by acyl-coenzyme A thioesterase 1/2/4: 113909019, 113909876; acyl-coenzyme A thioesterase THEM4: THEM4 (113927968); acyl-coenzyme A thioesterase 7: ACOT7 (113909339); acyl-coenzyme A thioesterase THEM5: THEM5 (113927953).
Long-chain acyl-CoA <=> Long-chain alcohol. Long-chain acyl-CoA + 2 NADPH + 2 H+ <=> Long-chain alcohol + 2 NADP+ + CoA (R10104, EC 1.2.1.84). Catalysed by alcohol-forming fatty acyl-CoA reductase: FAR1 (113914015), FAR2 (113922853).
Prunasin <=> Amygdalin. Prunasin + D-Glucose <=> Amygdalin + H2O (R02985, EC 3.2.1.21). Catalysed by beta-glucosidase: 113925612.
(S)-3-Hydroxybutanoyl-CoA <=> Crotonoyl-CoA. (S)-3-Hydroxybutanoyl-CoA <=> Crotonoyl-CoA + H2O (R03026, EC 4.2.1.17). Catalysed by enoyl-CoA hydratase: ECHS1 (113923856); enoyl-CoA hydratase / 3-hydroxyacyl-CoA dehydrogenase / 3,2-trans-enoyl-CoA isomerase: EHHADH; enoyl-CoA hydratase / long-chain 3-hydroxyacyl-CoA dehydrogenase: HADHA (113938677).
(S)-2-Methylbutanoyl-CoA <=> 2-Methylbut-2-enoyl-CoA. (S)-2-Methylbutanoyl-CoA + Acceptor <=> 2-Methylbut-2-enoyl-CoA + Reduced acceptor (R03172, EC 1.3.8.1, 1.3.8.5, 1.3.8.7). Catalysed by butyryl-CoA dehydrogenase: ACADS; acyl-CoA dehydrogenase: ACADM; short-chain 2-methylacyl-CoA dehydrogenase: ACADSB.
Links (S)-2-Methylbutanoyl-CoA and CoA. (S)-2-Methylbutanoyl-CoA + Enzyme N6-(dihydrolipoyl)lysine <=> CoA + [Dihydrolipoyllysine-residue (2-methylpropanoyl)transferase] S-(2-methylbutanoyl)dihydrolipoyllysine (R03174, EC 2.3.1.168). Catalysed by 2-oxoisovalerate dehydrogenase E2 component (dihydrolipoyl transacylase): DBT (113937648).
Lathosterol <=> 5alpha-Cholest-8-en-3beta-ol (R03353, EC 5.3.3.5). Catalysed by cholestenol Delta-isomerase: EBP.
Calcidiol <=> Vitamin D3. Calcidiol + [Oxidized NADPH---hemoprotein reductase] + H2O <=> Vitamin D3 + [Reduced NADPH---hemoprotein reductase] + Oxygen (R03611, EC 1.14.14.24). Catalysed by vitamin D 25-hydroxylase: 113914132.
5-Phosphoribosylamine <=> 5'-Phosphoribosylglycinamide. ATP + 5-Phosphoribosylamine + Glycine <=> ADP + Orthophosphate + 5'-Phosphoribosylglycinamide (R04144, EC 6.3.4.13). Catalysed by phosphoribosylamine--glycine ligase / phosphoribosylglycinamide formyltransferase / phosphoribosylformylglycinamidine cyclo-ligase: GART (113918308).
5'-Phosphoribosylglycinamide <=> 5'-Phosphoribosyl-N-formylglycinamide. 10-Formyltetrahydrofolate + 5'-Phosphoribosylglycinamide <=> Tetrahydrofolate + 5'-Phosphoribosyl-N-formylglycinamide (R04325, EC 2.1.2.2). Catalysed by phosphoribosylamine--glycine ligase / phosphoribosylglycinamide formyltransferase / phosphoribosylformylglycinamidine cyclo-ligase: GART.
5'-Phosphoribosyl-N-formylglycinamide <=> 2-(Formamido)-N1-(5'-phosphoribosyl)acetamidine. ATP + 5'-Phosphoribosyl-N-formylglycinamide + L-Glutamine + H2O <=> ADP + Orthophosphate + 2-(Formamido)-N1-(5'-phosphoribosyl)acetamidine + L-Glutamate (R04463, EC 6.3.5.3). Catalysed by phosphoribosylformylglycinamidine synthase: PFAS (113939145).
2-(Formamido)-N1-(5'-phosphoribosyl)acetamidine <=> Aminoimidazole ribotide. ATP + 2-(Formamido)-N1-(5'-phosphoribosyl)acetamidine <=> ADP + Orthophosphate + Aminoimidazole ribotide (R04208, EC 6.3.3.1). Catalysed by phosphoribosylamine--glycine ligase / phosphoribosylglycinamide formyltransferase / phosphoribosylformylglycinamidine cyclo-ligase: GART.
1-(5-Phospho-D-ribosyl)-5-amino-4-imidazolecarboxylate <=> Aminoimidazole ribotide. 1-(5-Phospho-D-ribosyl)-5-amino-4-imidazolecarboxylate <=> Aminoimidazole ribotide + CO2 (R04209, EC 4.1.1.21). Catalysed by phosphoribosylaminoimidazole carboxylase / phosphoribosylaminoimidazole-succinocarboxamide synthase: 113924518, PAICS (113924521).
1-(5-Phospho-D-ribosyl)-5-amino-4-imidazolecarboxylate <=> 1-(5'-Phosphoribosyl)-5-amino-4-(N-succinocarboxamide)-imidazole. ATP + 1-(5-Phospho-D-ribosyl)-5-amino-4-imidazolecarboxylate + L-Aspartate <=> ADP + Orthophosphate + 1-(5'-Phosphoribosyl)-5-amino-4-(N-succinocarboxamide)-imidazole (R04591, EC 6.3.2.6). Catalysed by phosphoribosylaminoimidazole carboxylase / phosphoribosylaminoimidazole-succinocarboxamide synthase: 113924518, PAICS.
1-(5'-Phosphoribosyl)-5-amino-4-(N-succinocarboxamide)-imidazole <=> 1-(5'-Phosphoribosyl)-5-amino-4-imidazolecarboxamide. 1-(5'-Phosphoribosyl)-5-amino-4-(N-succinocarboxamide)-imidazole <=> Fumarate + 1-(5'-Phosphoribosyl)-5-amino-4-imidazolecarboxamide (R04559, EC 4.3.2.2). Catalysed by adenylosuccinate lyase: ADSL (113922746).
1-(5'-Phosphoribosyl)-5-amino-4-imidazolecarboxamide <=> 1-(5'-Phosphoribosyl)-5-formamido-4-imidazolecarboxamide. 10-Formyltetrahydrofolate + 1-(5'-Phosphoribosyl)-5-amino-4-imidazolecarboxamide <=> Tetrahydrofolate + 1-(5'-Phosphoribosyl)-5-formamido-4-imidazolecarboxamide (R04560, EC 2.1.2.3). Catalysed by phosphoribosylaminoimidazolecarboxamide formyltransferase / IMP cyclohydrolase: ATIC.
(2S,3S)-3-Hydroxy-2-methylbutanoyl-CoA <=> 2-Methylacetoacetyl-CoA. (2S,3S)-3-Hydroxy-2-methylbutanoyl-CoA + NAD+ <=> 2-Methylacetoacetyl-CoA + NADH + H+ (R04203, EC 1.1.1.178, 1.1.1.35). Catalysed by 3-hydroxyacyl-CoA dehydrogenase: HADH; enoyl-CoA hydratase / 3-hydroxyacyl-CoA dehydrogenase / 3,2-trans-enoyl-CoA isomerase: EHHADH; 3-hydroxyacyl-CoA dehydrogenase / 3-hydroxy-2-methylbutyryl-CoA dehydrogenase: HSD17B10 (113931211).
(2S,3S)-3-Hydroxy-2-methylbutanoyl-CoA <=> 2-Methylbut-2-enoyl-CoA. (2S,3S)-3-Hydroxy-2-methylbutanoyl-CoA <=> 2-Methylbut-2-enoyl-CoA + H2O (R04204, EC 4.2.1.17). Catalysed by enoyl-CoA hydratase: ECHS1; enoyl-CoA hydratase / 3-hydroxyacyl-CoA dehydrogenase / 3,2-trans-enoyl-CoA isomerase: EHHADH; enoyl-CoA hydratase / long-chain 3-hydroxyacyl-CoA dehydrogenase: HADHA.
Lathosterol <=> 7-Dehydrocholesterol. Lathosterol + 2 Ferrocytochrome b5 + Oxygen + 2 H+ <=> 7-Dehydrocholesterol + 2 Ferricytochrome b5 + 2 H2O (R07215, EC 1.14.19.20). Catalysed by Delta7-sterol 5-desaturase: SC5D.
1,7-Dimethylxanthine <=> Caffeine. Caffeine + NADPH + Oxygen + H+ <=> 1,7-Dimethylxanthine + NADP+ + Formaldehyde + H2O (R07939, EC 1.14.14.1). Catalysed by cytochrome P450 family 1 subfamily A2: 113910367.
1,7-Dimethylxanthine <=> 5-Acetylamino-6-formylamino-3-methyluracil (R07940, EC 2.3.1.5). Catalysed by arylamine N-acetyltransferase: 113924821, 118356728.
1,7-Dimethylxanthine <=> 1,7-Dimethyluric acid. 1,7-Dimethylxanthine + Oxygen + H2O <=> 1,7-Dimethyluric acid + Hydrogen peroxide (R07977, EC 1.17.3.2). Catalysed by xanthine dehydrogenase/oxidase: XDH (113937113).
alpha-D-Glucose <=> alpha-D-Glucose 6-phosphate. alpha-D-Glucose + ADP <=> alpha-D-Glucose 6-phosphate + AMP (R09085, EC 2.7.1.147). Catalysed by ADP-dependent glucokinase: ADPGK.
Very-long-chain (3R)-3-hydroxyacyl-CoA <=> Very-long-chain 3-oxoacyl-CoA. Very-long-chain (3R)-3-hydroxyacyl-CoA + NADP+ <=> Very-long-chain 3-oxoacyl-CoA + NADPH + H+ (R10826, EC 1.1.1.330). Catalysed by 17beta-estradiol 17-dehydrogenase / very-long-chain 3-oxoacyl-CoA reductase: HSD17B12 (113913485), 113920142.
Very-long-chain (3R)-3-hydroxyacyl-CoA <=> Very-long-chain trans-2,3-dehydroacyl-CoA. Very-long-chain (3R)-3-hydroxyacyl-CoA <=> Very-long-chain trans-2,3-dehydroacyl-CoA + H2O (R10827, EC 4.2.1.134). Catalysed by very-long-chain (3R)-3-hydroxyacyl-CoA dehydratase: HACD3 (113909520), HACD2 (113916855), HACD1 (113922773), HACD4 (113934418).
Very-long-chain trans-2,3-dehydroacyl-CoA <=> Very-long-chain acyl-CoA. Very-long-chain acyl-CoA + NADP+ <=> Very-long-chain trans-2,3-dehydroacyl-CoA + NADPH + H+ (R10828, EC 1.3.1.93). Catalysed by very-long-chain enoyl-CoA reductase: TECR (113916285).
UDP-glucose <=> D-Glucose 1-phosphate. UDP-glucose + H2O <=> UMP + D-Glucose 1-phosphate (R00287, EC 3.6.1.9). Catalysed by ectonucleotide pyrophosphatase/phosphodiesterase family member 1/3: ENPP3 (113927510), ENPP1 (113927526).
UDP-glucose <=> D-Glucose 1-phosphate. UTP + D-Glucose 1-phosphate <=> Diphosphate + UDP-glucose (R00289, EC 2.7.7.9). Catalysed by UTP--glucose-1-phosphate uridylyltransferase: UGP2 (113937825).
UDP-glucose <=> Amylose. UDP-glucose + Amylose <=> UDP + Amylose (R00292, EC 2.4.1.11). Catalysed by glycogen synthase: GYS2 (113922161), GYS1 (113935675); glycogenin: GYG1 (113916323), GYG2 (113930587).
D-Fructose <=> D-Fructose 6-phosphate. ATP + D-Fructose <=> ADP + D-Fructose 6-phosphate (R00760, EC 2.7.1.1). Catalysed by hexokinase: HK1, HKDC1, HK3, HK2.
Sucrose <=> D-Fructose. Sucrose + H2O <=> D-Fructose + D-Glucose (R00801, EC 3.2.1.10, 3.2.1.20, 3.2.1.48). Catalysed by sucrase-isomaltase: SI (113917271); maltase-glucoamylase: MGAM2 (113911844), MGAM (113912001); lysosomal alpha-glucosidase: GAA (113939457); neutral alpha-glucosidase C: GANC (113909443).
(S)-3-Methyl-2-oxopentanoic acid + Enzyme N6-(lipoyl)lysine <=> [Dihydrolipoyllysine-residue (2-methylpropanoyl)transferase] S-(2-methylbutanoyl)dihydrolipoyllysine + CO2 (R04225, EC 1.2.4.4). Catalysed by 2-oxoisovalerate dehydrogenase E1 component subunit alpha: BCKDHA (113935712); 2-oxoisovalerate dehydrogenase E1 component subunit beta: BCKDHB (113927687).
Episterol + 2 Ferrocytochrome b5 + Oxygen + 2 H+ <=> 5,7,24(28)-Ergostatrienol + 2 Ferricytochrome b5 + 2 H2O (R07505). Catalysed by Delta7-sterol 5-desaturase: SC5D.
Enzyme N6-(dihydrolipoyl)lysine + NAD+ <=> Enzyme N6-(lipoyl)lysine + NADH + H+ (R07618, EC 1.8.1.4). Catalysed by dihydrolipoyl dehydrogenase: DLD, 113929215.

[Other genes on the map]
PDHX (113913967): dihydrolipoamide dehydrogenase-binding protein of pyruvate dehydrogenase complex [K13997]
BPNT2 (113930843): Golgi-resident adenosine 3',5'-bisphosphate 3'-phosphatase [K15759; EC 3.1.3.7]

Name of this pathway: Biosynthesis of secondary metabolites - Zalophus californianus (California sea lion)
KEGG pathway zca01110

[Modules complete in this genome]
C10-C20 isoprenoid biosynthesis, non-plant eukaryotes (M00367)
C5 isoprenoid biosynthesis, mevalonate pathway (M00095)
Heme biosynthesis, animals and fungi, glycine => heme (M00868)
